AGORA2 Enterococcus faecium TX0133C: Methane metabolism
Organism: Enterococcus faecium TX0133C
3 reactions and 3 genes.

reaction | equation | compartment | EC | gene rule | PMID
6-phospho-3-hexuloisomerase | D-arabino-6-Phospho-hex-3-ulose ⇌ D-Fructose 6-phosphate | cytosol | 5.3.1.27 | WP_002322281.1 or HMPREF9527_RS08520 | -
alpha,beta-Dihydroxyethyl-TPP:formaldehyde glycolaldehydetransferase | alpha,beta-Dihydroxyethyl-ThDP + formaldehyde ⇌ glycerone + H+ + Thiamine diphosphate | cytosol | - | E6A31_RS06855 [WP_002287770.1] | -
D-Xylulose-5-phosphate:formaldehyde glycolaldehydetransferase | formaldehyde + D-xylulose 5-phosphate(2-) ⇌ glycerone + Glyceraldehyde 3-phosphate | cytosol | - | E6A31_RS06855 [WP_002287770.1] | -

Genes: WP_002322281.1, HMPREF9527_RS08520, E6A31_RS06855